One subsystem of Path2Models BMID000000141582, a genome-scale metabolic model of Polaromonas naphthalenivorans (strain CJ2): 18 reactions and 22 genes.
The model assigns no subsystems; reactions are grouped by the KEGG pathway of their KEGG reaction, so a group may be only a fragment of its pathway. Arrows are two-way because the pipeline did not curate directions.

reaction | equation | compartment | EC | gene rule | PMID
alpha-D-Glucose 6-phosphate ketol-isomerase | beta-D-fructofuranose 6-phosphate(2-) ⇌ alpha-D-glucose 6-phosphate(2-) | intracellular | 5.3.1.9 | Pnap_0655 or MetaCyc_GJ8X_662_MONOMER | -
alpha-D-Glucose 1-phosphate 1,6-phosphomutase | alpha-D-glucose 6-phosphate(2-) ⇌ alpha-D-glucose 1-phosphate(2-) | intracellular | 5.4.2.10, 5.4.2.2, 5.4.2.5, 5.4.2.6, 5.4.2.8 | Pnap_4496 or MetaCyc_GJ8X_4550_MONOMER | -
UTP:alpha-D-glucose-1-phosphate uridylyltransferase | H(+) + diphosphate(3-) + UDP-D-glucose(2-) ⇌ H(+) + UTP (3-) + alpha-D-glucose 1-phosphate(2-) | intracellular | 2.7.7.9 | Pnap_3175 or MetaCyc_GJ8X_3222_MONOMER | -
ATP:alpha-D-glucose-1-phosphate adenylyltransferase | H(+) + ATP + alpha-D-glucose 1-phosphate(2-) ⇌ diphosphate(3-) + ADP-D-glucose | intracellular | 2.7.7.27 | Pnap_1106 or MetaCyc_GJ8X_1125_MONOMER | -
ADP-glucose:1,4-alpha-D-glucan 4-alpha-D-glucosyltransferase | linear maltodextrin + ADP ⇌ ADP-D-glucose + linear maltodextrin | intracellular | 2.4.1.21 | Pnap_1107 | -
1,4-alpha-D-Glucan:1,4-alpha-D-glucan 6-alpha-D-(1,4-alpha-D-glucano)-transferase | linear maltodextrin ⇌ starch | intracellular | 2.4.1.18 | Pnap_1104 | -
1,4-alpha-D-Glucan:orthophosphate alpha-D-glucosyltransferase | linear maltodextrin + alpha-D-glucose 1-phosphate(2-) ⇌ starch + phosphate | intracellular | 2.4.1.1 | Pnap_1105 | -
R09995 | alpha,alpha-trehalose ⇌ starch | intracellular | - | Pnap_1103 | -
1,4-alpha-D-Glucan:1,4-alpha-D-glucan 4-alpha-D-glycosyltransferase | maltose ⇌ D-glucopyranose + linear maltodextrin | intracellular | 2.4.1.25 | Pnap_1102 | -
sucrose:phosphate alpha-D-glucosyltransferase | sucrose + phosphate ⇌ beta-D-fructofuranose + alpha-D-glucose 1-phosphate(2-) | intracellular | 2.4.1.7 | Pnap_0232 or MetaCyc_GJ8X_232_MONOMER | -
ATP:D-fructose 6-phosphotransferase | H(+) + ADP + beta-D-fructofuranose 6-phosphate(2-) ⇌ beta-D-fructofuranose + ATP | intracellular | 2.7.1.1, 2.7.1.4 | Pnap_2601 | -
ATP:alpha-D-glucose 6-phosphotransferase | H(+) + alpha-D-glucose 6-phosphate(2-) + ADP ⇌ ATP + alpha-D-glucose | intracellular | 2.7.1.1, 2.7.1.2 | Pnap_3695 | -
maltose glucohydrolase | maltose + H2O ⇌ 2 alpha-D-glucose | intracellular | 3.2.1.20 | Pnap_1102 | -
alpha-D-Glucose 6-phosphate phosphohydrolase | H2O + alpha-D-glucose 6-phosphate(2-) ⇌ phosphate + alpha-D-glucose | intracellular | 3.1.3.9 | Pnap_3695 | -
UDPglucose:D-glucose-6-phosphate 1-alpha-D-glucosyltransferase | H(+) + UDP + alpha,alpha-trehalose 6-phosphate(2-) ⇌ alpha-D-glucose 6-phosphate(2-) + UDP-D-glucose(2-) | intracellular | 2.4.1.15 | Pnap_0524 or MetaCyc_GJ8X_531_MONOMER | -
UDP-glucose:NAD+ 6-oxidoreductase | H2O + UDP-D-glucose(2-) + 2 NAD(+) ⇌ 3 H(+) + 2 NADH(2-) + UDP-alpha-D-glucuronate(3-) | intracellular | 1.1.1.22 | MetaCyc_GJ8X_3176_MONOMER | -
Trehalose-6-phosphate phosphohydrolase | H2O + alpha,alpha-trehalose 6-phosphate(2-) ⇌ alpha,alpha-trehalose + phosphate | intracellular | 3.1.3.12 | Pnap_0526 or MetaCyc_GJ8X_533_MONOMER | -
beta-D-Glucose 1-phosphate 1,6-phosphomutase | beta-D-glucose 1-phosphate(2-) ⇌ beta-D-glucose 6-phosphate(2-) | intracellular | 5.4.2.6 | - | -

Subsystem: Starch and sucrose metabolism